A KEGG organism pathway
Organism: Mycobacterium intracellulare subsp. chimaera (Prokaryotes > Bacteria > Actinomycetota > Mycobacterium)
The steps and any description are KEGG's general ones. This genome's genes are matched to them by orthology.

## Reactions
  Chorismate <=> Isochorismate (R01717, EC 5.4.4.2). Catalysed by isochorismate synthase: AN480_21170.
  Isochorismate => Salicylate. Isochorismate <=> Salicylate + Pyruvate (R06602, EC 4.2.99.21). Catalysed by salicylate synthetase: AN480_09090.

## Other genes on the map
  AN480_10180: 2,3-dihydroxybenzoate-AMP ligase [K04787; EC 6.3.2.-]
  AN480_10185: non-ribosomal peptide synthetase [K04788]
  AN480_09275: non-ribosomal peptide synthetase [K04788]
  AN480_10205: non-ribosomal peptide synthetase [K04789]
  AN480_09265: non-ribosomal peptide synthetase [K04789]
  AN480_10195: polyketide synthase [K04790]
  AN480_09250: polyketide synthase [K04790]
  AN480_10200: polyketide synthase [K04791]
  AN480_09245: polyketide synthase [K04791]
  AN480_10210: non-ribosomal peptide synthetase [K04792]
  AN480_09270: non-ribosomal peptide synthetase [K04792]
  AN480_10215: lysine 6-monooxygenase [K04793]

The pathway described above: Biosynthesis of siderophore group nonribosomal peptides - Mycobacterium intracellulare subsp. chimaera
KEGG pathway mchi01053
Class: Metabolism > Metabolism of terpenoids and polyketides
